One subsystem of Lactobacillus plantarum strain KP (Tjmoutinho/Lactobacillus), a genome-scale metabolic model of Lactiplantibacillus plantarum: 5 reactions and 5 genes.
The model file names no subsystems; reactions are grouped by the subsystem or pathway that their identifiers have in BiGG, VMH, KEGG or MetaCyc, so a group may be only a fragment of its pathway.

reaction | equation | compartment | EC | gene rule | PMID
L-cysteinylglycine dipeptidase | H2O + Cys-Gly ⇌ Glycine + L-Cysteine | cytosol | 3.4.11.1, 3.4.11.2, 3.4.11.23 | 1590_._287_._peg_._466 or 1590_._287_._peg_._2436 | -
gamma-L-Glutamyl-L-cysteine:glycine ligase (ADP-forming) | ATP + Glycine + gamma-Glutamylcysteine → ADP + Phosphate + GSH + H+ | cytosol | 6.3.2.3 | 1590_._287_._peg_._1981 | -
Glutathione:hydrogen-peroxide oxidoreductase | H2O2 + 2 GSH → 2 H2O + Oxidized glutathione | cytosol | 1.11.1.9 | 1590_._287_._peg_._498 or 1590_._287_._peg_._498 | -
Thiosulfate:thiol sulfurtransferase | 2 GSH + H2S2O3 ⇌ H+ + Sulfite + Oxidized glutathione + H2S | cytosol | 2.8.1.3 | 1590_._287_._peg_._2108 | -
L-Glutamate:L-cysteine gamma-ligase (ADP-forming) | ATP + L-Glutamate + L-Cysteine → ADP + Phosphate + H+ + gamma-Glutamylcysteine | cytosol | 6.3.2.2 | 1590_._287_._peg_._1981 | -

Genes: 1590_._287_._peg_._1981, 1590_._287_._peg_._466, 1590_._287_._peg_._2436, 1590_._287_._peg_._498, 1590_._287_._peg_._2108

Subsystem: Glutathione metabolism